One subsystem of KBase model GCF_000015285.1, a genome-scale metabolic model of Psychromonas ingrahamii 37: 6 reactions and 8 genes.
The model file names no subsystems; reactions are grouped by the subsystem or pathway that their identifiers have in BiGG, VMH, KEGG or MetaCyc, so a group may be only a fragment of its pathway.

reaction | equation | compartment | EC | gene rule | PMID
dTTP:alpha-D-glucose-1-phosphate thymidylyltransferase | Glucose-1-phosphate + TTP ⇌ PPi + dTDPglucose | cytosol | 2.7.7.24 | PING_RS17905 | -
dTDPglucose 4,6-hydro-lyase | dTDPglucose → H2O + dTDP-4-oxo-6-deoxy-D-glucose | cytosol | 4.2.1.46 | PING_RS17910 and PING_RS04100 | -
dTDP-4-dehydro-6-deoxy-D-glucose 3,5-epimerase | dTDP-4-oxo-6-deoxy-D-glucose ⇌ dTDP-4-oxo-L-rhamnose | cytosol | 5.1.3.13 | PING_RS17895 | -
dTDP-6-deoxy-L-mannose:NADP+ 4-oxidoreductase | NADP + dTDP-rhamnose ⇌ NADPH + H+ + dTDP-4-oxo-L-rhamnose | cytosol | 1.1.1.133 | PING_RS17900 | -
1D-myo-Inositol 3-phosphate phosphohydrolase | H2O + Inositol 3-phosphate → Phosphate + L-Inositol | cytosol | 3.1.3.25 | PING_RS07005 | -
ATP:D-glucose 6-phosphotransferase | ATP + D-Glucose ⇌ ADP + H+ + D-glucose-6-phosphate | cytosol | 2.7.1.1, 2.7.1.2 | PING_RS12265 and PING_RS12155 | -

Genes: PING_RS17895, PING_RS17910, PING_RS04100, PING_RS17905, PING_RS07005, PING_RS12265, PING_RS12155, PING_RS17900

Subsystem: Streptomycin biosynthesis